Glycolysis in an organism or community that the file does not name
Subsystem of iHN637 (SBRG/bigg_models_data), a genome-scale metabolic model of an organism or community that the file does not name. It holds 16 reactions and 16 genes.

reaction | equation | compartment | EC | gene rule | PMID
enolase | D-Glycerate 2-phosphate <-> H2O + Phosphoenolpyruvate | cytosol | 4.2.1.11 | CLJU_c39110 | -
pyruvate kinase | ADP + H+ + Phosphoenolpyruvate -> ATP + Pyruvate | cytosol | 2.7.1.40 | CLJU_c03260 | -
Pyruvate,phosphate dikinase. | ATP + Phosphate + Pyruvate -> AMP + H+ + Phosphoenolpyruvate + Diphosphate | cytosol | 2.7.9.1 | CLJU_c08140 | -
fructose-1-phosphate kinase | ATP + D-Fructose 1-phosphate -> ADP + D-Fructose 1,6-bisphosphate + H+ | cytosol | 2.7.1.56 | CLJU_c20600 | -
fructose-bisphosphate aldolase | D-Fructose 1,6-bisphosphate <-> Dihydroxyacetone phosphate + Glyceraldehyde 3-phosphate | cytosol | 4.1.2.13 | CLJU_c02810 | -
triose-phosphate isomerase | Dihydroxyacetone phosphate <-> Glyceraldehyde 3-phosphate | cytosol | 5.3.1.1 | CLJU_c39130 | -
glyceraldehyde-3-phosphate dehydrogenase | Glyceraldehyde 3-phosphate + NAD+ + Phosphate <-> 3-Phospho-D-glyceroyl phosphate + H+ + NADH | cytosol | 1.2.1.12, 1.2.1.59 | CLJU_c39150 or CLJU_c13400 | -
phosphoglycerate kinase | 3-Phospho-D-glycerate + ATP <-> 3-Phospho-D-glyceroyl phosphate + ADP | cytosol | 2.7.2.3 | CLJU_c39140 | -
fructose-bisphosphatase | D-Fructose 1,6-bisphosphate + H2O -> D-Fructose 6-phosphate + Phosphate | cytosol | 3.1.3.11 | CLJU_c29050 | -
phosphofructokinase | ATP + D-Fructose 6-phosphate -> ADP + D-Fructose 1,6-bisphosphate + H+ | cytosol | 2.7.1.11 | CLJU_c03250 or CLJU_c25790 | -
glucose-6-phosphate isomerase | D-Glucose 6-phosphate <-> D-Fructose 6-phosphate | cytosol | 5.3.1.9 | CLJU_c37130 | -
hexokinase (D-glucose:ATP) | ATP + D-Glucose -> ADP + D-Glucose 6-phosphate + H+ | cytosol | 2.7.1.1, 2.7.1.2 | CLJU_c20810 | -
Phosphofructokinase | ATP + D-Tagatose 6-phosphate -> ADP + H+ + D-Tagatose 1,6-biphosphate | cytosol | 2.7.1.11, 2.7.1.144, 2.7.1.56 | CLJU_c03250 or CLJU_c25790 | -
phosphofructokinase (s7p) | ATP + Sedoheptulose 7-phosphate -> ADP + H+ + Sedoheptulose 1,7-bisphosphate | cytosol | 2.7.1, 2.7.1.11 | CLJU_c03250 or CLJU_c25790 | -
phosphoglycerate mutase | D-Glycerate 2-phosphate <-> 3-Phospho-D-glycerate | cytosol | 5.4.2.1, 5.4.2.11, 5.4.2.12 | CLJU_c39120 | -
phosphoenolpyruvate carboxykinase | ATP + Oxaloacetate -> ADP + CO2 + Phosphoenolpyruvate | cytosol | 4.1.1.49 | CLJU_c06210 | -

Genes: CLJU_c39110, CLJU_c02810, CLJU_c29050, CLJU_c20600, CLJU_c39150, CLJU_c13400, CLJU_c20810, CLJU_c03250, CLJU_c25790, CLJU_c37130, CLJU_c39140, CLJU_c39120, CLJU_c06210, CLJU_c08140, CLJU_c03260, CLJU_c39130